A KEGG organism pathway
Organism: Mycobacterium tuberculosis H37Ra (Prokaryotes > Bacteria > Actinomycetota > Mycobacterium)
Projected from a reference pathway through KEGG orthologs, so not all of it need apply to this organism.

## Reactions
* 1D-myo-Inositol 3-phosphate => myo-Inositol. 1D-myo-Inositol 3-phosphate + H2O <=> myo-Inositol + Orthophosphate (R01187, EC 3.1.3.25). Catalysed by myo-inositol-1(or 4)-monophosphatase: impA (MRA_1614), suhB (MRA_2729).
* 1-Phosphatidyl-D-myo-inositol => Inositol 1-phosphate. 1-Phosphatidyl-D-myo-inositol + H2O <=> Inositol 1-phosphate + 1,2-Diacyl-sn-glycerol (R03332, EC 3.1.4.3). Catalysed by phospholipase C: plcD (MRA_1766).
* Inositol 1-phosphate => myo-Inositol. Inositol 1-phosphate + H2O <=> myo-Inositol + Orthophosphate (R01185, EC 3.1.3.25). Catalysed by myo-inositol-1(or 4)-monophosphatase: impA, suhB.
* 1D-myo-Inositol 3-phosphate => 1-Phosphatidyl-1D-myo-inositol 3-phosphate. 1D-myo-Inositol 3-phosphate + CDP-diacylglycerol <=> 1-Phosphatidyl-1D-myo-inositol 3-phosphate + CMP (R13328, EC 2.7.8.-). Catalysed by phosphatidylinositol phosphate synthase: pgsA1 (MRA_2640).
* myo-Inositol 4-phosphate => myo-Inositol. myo-Inositol 4-phosphate + H2O <=> myo-Inositol + Orthophosphate (R01186, EC 3.1.3.25). Catalysed by myo-inositol-1(or 4)-monophosphatase: impA, suhB.
* D-Glucose 6-phosphate <=> 1D-myo-Inositol 3-phosphate (R07324, EC 5.5.1.4). Catalysed by myo-inositol-1-phosphate synthase: ino1 (MRA_0049).

## Other genes on the map
* MRA_3351: putative acid phosphatase [K21302; EC 3.1.3.64]

Name of this pathway: Inositol phosphate metabolism - Mycobacterium tuberculosis H37Ra
KEGG pathway mra00562
Class: Metabolism > Carbohydrate metabolism
